Transport, Inner Membrane in an organism or community that the file does not name (part 1 of 2)
Subsystem of D2M19 (sirno/niche_expansion_data), a genome-scale metabolic model of an organism or community that the file does not name. It holds 179 reactions and 108 genes.
The model file names no subsystems; reactions are grouped by the subsystem or pathway that their identifiers have in BiGG, VMH, KEGG or MetaCyc, so a group may be only a fragment of its pathway.

1. (S)-Propane-1,2-diol facilitated transport (periplasm)
   (S)-Propane-1,2-diol [periplasm] ⇌ (S)-Propane-1,2-diol [cytosol]

2. 2-Acyl-sn-glycero-3-phosphoethanolamine (n-C12:0) transporter via facilitated diffusion (periplasm)
   2-Acyl-sn-glycero-3-phosphoethanolamine (n-C12:0) [periplasm] → 2-Acyl-sn-glycero-3-phosphoethanolamine (n-C12:0) [cytosol]

3. 2-Acyl-sn-glycero-3-phosphoethanolamine (n-C14:0) transporter via facilitated diffusion (periplasm)
   2-Acyl-sn-glycero-3-phosphoethanolamine (n-C14:0) [periplasm] → 2-Acyl-sn-glycero-3-phosphoethanolamine (n-C14:0) [cytosol]

4. 2-Acyl-sn-glycero-3-phosphoethanolamine (n-C14:1) transporter via facilitated diffusion (periplasm)
   2-Acyl-sn-glycero-3-phosphoethanolamine (n-C14:1) [periplasm] → 2-Acyl-sn-glycero-3-phosphoethanolamine (n-C14:1) [cytosol]

5. 2-Acyl-sn-glycero-3-phosphoethanolamine (n-C16:0) transporter via facilitated diffusion (periplasm)
   2-Acyl-sn-glycero-3-phosphoethanolamine (n-C16:0) [periplasm] → 2-Acyl-sn-glycero-3-phosphoethanolamine (n-C16:0) [cytosol]

6. 2-Acyl-sn-glycero-3-phosphoethanolamine (n-C16:1) transporter via facilitated diffusion (periplasm)
   2-Acyl-sn-glycero-3-phosphoethanolamine (n-C16:1) [periplasm] → 2-Acyl-sn-glycero-3-phosphoethanolamine (n-C16:1) [cytosol]

7. 2-Acyl-sn-glycero-3-phosphoethanolamine (n-C18:0) transporter via facilitated diffusion (periplasm)
   2-Acyl-sn-glycero-3-phosphoethanolamine (n-C18:0) [periplasm] → 2-Acyl-sn-glycero-3-phosphoethanolamine (n-C18:0) [cytosol]

8. 2-Acyl-sn-glycero-3-phosphoethanolamine (n-C18:1) transporter via facilitated diffusion (periplasm)
   2-Acyl-sn-glycero-3-phosphoethanolamine (n-C18:1) [periplasm] → 2-Acyl-sn-glycero-3-phosphoethanolamine (n-C18:1) [cytosol]

9. 2-Acyl-sn-glycero-3-phosphoglycerol (n-C12:0) transporter via facilitated diffusion (periplasm)
   2-Acyl-sn-glycero-3-phosphoglycerol (n-C12:0) [periplasm] → 2-Acyl-sn-glycero-3-phosphoglycerol (n-C12:0) [cytosol]

10. 2-Acyl-sn-glycero-3-phosphoglycerol (n-C14:0) transporter via facilitated diffusion (periplasm)
   2-Acyl-sn-glycero-3-phosphoglycerol (n-C14:0) [periplasm] → 2-Acyl-sn-glycero-3-phosphoglycerol (n-C14:0) [cytosol]

11. 2-Acyl-sn-glycero-3-phosphoglycerol (n-C14:1) transporter via facilitated diffusion (periplasm)
   2-Acyl-sn-glycero-3-phosphoglycerol (n-C14:1) [periplasm] → 2-Acyl-sn-glycero-3-phosphoglycerol (n-C14:1) [cytosol]

12. 2-Acyl-sn-glycero-3-phosphoglycerol (n-C16:0) transporter via facilitated diffusion (periplasm)
   2-Acyl-sn-glycero-3-phosphoglycerol (n-C16:0) [periplasm] → 2-Acyl-sn-glycero-3-phosphoglycerol (n-C16:0) [cytosol]

13. 2-Acyl-sn-glycero-3-phosphoglycerol (n-C16:1) transporter via facilitated diffusion (periplasm)
   2-Acyl-sn-glycero-3-phosphoglycerol (n-C16:1) [periplasm] → 2-Acyl-sn-glycero-3-phosphoglycerol (n-C16:1) [cytosol]

14. 2-Acyl-sn-glycero-3-phosphoglycerol (n-C18:0) transporter via facilitated diffusion (periplasm)
   2-Acyl-sn-glycero-3-phosphoglycerol (n-C18:0) [periplasm] → 2-Acyl-sn-glycero-3-phosphoglycerol (n-C18:0) [cytosol]

15. 2-Acyl-sn-glycero-3-phosphoglycerol (n-C18:1) transporter via facilitated diffusion (periplasm)
   2-Acyl-sn-glycero-3-phosphoglycerol (n-C18:1) [periplasm] → 2-Acyl-sn-glycero-3-phosphoglycerol (n-C18:1) [cytosol]

16. H+/Isovalerate symport (periplasm)
   H+ [periplasm] + 3-Methylbutanoic acid [periplasm] → H+ [cytosol] + 3-Methylbutanoic acid [cytosol]
   Genes: SEED_fig_6666666_289150_peg_3430

17. Na+/Isovalerate symport (periplasm)
   Sodium [periplasm] + 3-Methylbutanoic acid [periplasm] → Sodium [cytosol] + 3-Methylbutanoic acid [cytosol]
   Genes: SEED_fig_6666666_289150_peg_3430

18. 4 hydroxyphenylacetate transport in via proton symport periplasm
   H+ [periplasm] + 4-Hydroxyphenylacetate [periplasm] → H+ [cytosol] + 4-Hydroxyphenylacetate [cytosol]
   Genes: SEED_fig_6666666_289150_peg_38

19. Acetaldehyde reversible transport (periplasm)
   Acetaldehyde [periplasm] ⇌ Acetaldehyde [cytosol]
   Genes: none (spontaneous)

20. N-Acetyl-D-glucosamine transport via PEP:Pyr PTS  (periplasm)
   Phosphoenolpyruvate [cytosol] + N-Acetyl-D-glucosamine [periplasm] → N-Acetyl-D-glucosamine 6-phosphate [cytosol] + Pyruvate [cytosol]
   Genes: SEED_fig_6666666_289150_peg_1217 or (SEED_fig_6666666_289150_peg_1217 and SEED_fig_6666666_289150_peg_2877)

21. Pyruvate reversible transport via proton symport (periplasm)
   H+ [periplasm] + Pyruvate [periplasm] ⇌ H+ [cytosol] + Pyruvate [cytosol]
   Genes: SEED_fig_6666666_289150_peg_3430

22. N-acetyl-D-mannosamine transport via PTS  (periplasm)
   Phosphoenolpyruvate [cytosol] + N-Acetyl-D-mannosamine [periplasm] → N-Acetyl-D-mannosamine 6-phosphate [cytosol] + Pyruvate [cytosol]
   Genes: SEED_fig_6666666_289150_peg_1217 or (SEED_fig_6666666_289150_peg_1217 and SEED_fig_6666666_289150_peg_2877)

23. N-acetylmuramate transport via PEP:Pyr PTS (periplasm)
   Phosphoenolpyruvate [cytosol] + N-Acetylmuramate [periplasm] → N-acetylmuramate 6-phosphate [cytosol] + Pyruvate [cytosol]
   Genes: SEED_fig_6666666_289150_peg_1217 or (SEED_fig_6666666_289150_peg_1217 and SEED_fig_6666666_289150_peg_2877)

24. O-Acetyl-L-serine export via facilitated transport
   O-Acetyl-L-serine [cytosol] → O-Acetyl-L-serine [periplasm]
   Genes: SEED_fig_6666666_289150_peg_2196 or SEED_fig_6666666_289150_peg_725

25. Acetate reversible transport via proton symport (periplasm)
   Acetate [periplasm] + H+ [periplasm] ⇌ Acetate [cytosol] + H+ [cytosol]
   Genes: SEED_fig_6666666_289150_peg_3430

26. Na+/Acetate symport (periplasm)
   Acetate [periplasm] + Sodium [periplasm] ⇌ Acetate [cytosol] + Sodium [cytosol]
   Genes: SEED_fig_6666666_289150_peg_3430

27. Adenine transport via proton symport (reversible) (periplasm)
   Adenine [periplasm] + H+ [periplasm] ⇌ Adenine [cytosol] + H+ [cytosol]
   Genes: SEED_fig_6666666_289150_peg_3006

28. L-alanine transport via ABC system (periplasm)
   ATP [cytosol] + H2O [cytosol] + L-Alanine [periplasm] → ADP [cytosol] + L-Alanine [cytosol] + H+ [cytosol] + Phosphate [cytosol]
   Genes: (SEED_fig_6666666_289150_peg_1410 and SEED_fig_6666666_289150_peg_2814 and SEED_fig_6666666_289150_peg_3453) or (SEED_fig_6666666_289150_peg_245 and SEED_fig_6666666_289150_peg_3211 and SEED_fig_6666666_289150_peg_3212) or (SEED_fig_6666666_289150_peg_245 and SEED_fig_6666666_289150_peg_2811 and SEED_fig_6666666_289150_peg_3211 and SEED_fig_6666666_289150_peg_3212) or (SEED_fig_6666666_289150_peg_245 and SEED_fig_6666666_289150_peg_3209 and SEED_fig_6666666_289150_peg_3211 and SEED_fig_6666666_289150_peg_3212)

29. D-alanyl-D-alanine (DalaDala) transport via ABC system (periplasm)
   ATP [cytosol] + H2O [cytosol] + D-Alanyl-D-alanine [periplasm] → ADP [cytosol] + D-Alanyl-D-alanine [cytosol] + H+ [cytosol] + Phosphate [cytosol]
   Genes: (SEED_fig_6666666_289150_peg_184 and SEED_fig_6666666_289150_peg_185 and SEED_fig_6666666_289150_peg_187) or (SEED_fig_6666666_289150_peg_184 and SEED_fig_6666666_289150_peg_185 and SEED_fig_6666666_289150_peg_187 and SEED_fig_6666666_289150_peg_188) or (SEED_fig_6666666_289150_peg_184 and SEED_fig_6666666_289150_peg_185 and SEED_fig_6666666_289150_peg_186 and SEED_fig_6666666_289150_peg_187 and SEED_fig_6666666_289150_peg_188)

30. L-arabinose transport via proton antiport (periplasm)
   L-Arabinose [cytosol] + H+ [periplasm] → H+ [cytosol] + L-Arabinose [periplasm]
   Genes: SEED_fig_6666666_289150_peg_1406

31. Arsenite transporter via sodium antiport (periplasm)
   Arsenite [cytosol] + Sodium [periplasm] → Sodium [cytosol] + Arsenite [periplasm]
   Genes: SEED_fig_6666666_289150_peg_882

32. L-aspartate transport via ABC system (periplasm), EC 3.6.3.21
   ATP [cytosol] + H2O [cytosol] + L-Aspartate [periplasm] → ADP [cytosol] + L-Aspartate [cytosol] + H+ [cytosol] + Phosphate [cytosol]
   Genes: SEED_fig_6666666_289150_peg_3585

33. Aspartate transport via proton symport (2 H) (periplasm)
   L-Aspartate [periplasm] + 2 H+ [periplasm] → L-Aspartate [cytosol] + 2 H+ [cytosol]
   Genes: SEED_fig_6666666_289150_peg_3521

34. L-aspartate transport in via proton symport (periplasm)
   L-Aspartate [periplasm] + H+ [periplasm] → L-Aspartate [cytosol] + H+ [cytosol]
   Genes: SEED_fig_6666666_289150_peg_3521

35. Butyrate transport via proton symport, reversible (periplasm)
   Butyrate (n-C4:0) [periplasm] + H+ [periplasm] ⇌ Butyrate (n-C4:0) [cytosol] + H+ [cytosol]
   Genes: SEED_fig_6666666_289150_peg_3430

36. Butyrate transport via sodium symport (periplasm)
   Butyrate (n-C4:0) [periplasm] + Sodium [periplasm] → Butyrate (n-C4:0) [cytosol] + Sodium [cytosol]
   Genes: SEED_fig_6666666_289150_peg_3430

37. Cadmium (Cd+2) transport out via proton antiport (periplasm)
   Cadmium [cytosol] + H+ [periplasm] + Potassium [periplasm] → H+ [cytosol] + Potassium [cytosol] + Cadmium [periplasm]
   Genes: SEED_fig_6666666_289150_peg_323 or (SEED_fig_6666666_289150_peg_2780 and SEED_fig_6666666_289150_peg_323) or (SEED_fig_6666666_289150_peg_323 and SEED_fig_6666666_289150_peg_3310) or (SEED_fig_6666666_289150_peg_2780 and SEED_fig_6666666_289150_peg_323 and SEED_fig_6666666_289150_peg_3310)

38. L-Cysteinylglycine (Cys-Gly) transport via ABC system (periplasm)
   ATP [cytosol] + H2O [cytosol] + Cys-Gly [periplasm] → ADP [cytosol] + Cys-Gly [cytosol] + H+ [cytosol] + Phosphate [cytosol]
   Genes: (SEED_fig_6666666_289150_peg_184 and SEED_fig_6666666_289150_peg_185 and SEED_fig_6666666_289150_peg_187) or (SEED_fig_6666666_289150_peg_184 and SEED_fig_6666666_289150_peg_185 and SEED_fig_6666666_289150_peg_187 and SEED_fig_6666666_289150_peg_188) or (SEED_fig_6666666_289150_peg_184 and SEED_fig_6666666_289150_peg_185 and SEED_fig_6666666_289150_peg_186 and SEED_fig_6666666_289150_peg_187 and SEED_fig_6666666_289150_peg_188)

39. Choline transport via ABC system (periplasm)
   ATP [cytosol] + H2O [cytosol] + Choline [periplasm] → ADP [cytosol] + Choline [cytosol] + H+ [cytosol] + Phosphate [cytosol]
   Genes: (SEED_fig_6666666_289150_peg_2568 and SEED_fig_6666666_289150_peg_2569 and SEED_fig_6666666_289150_peg_2570) or (SEED_fig_6666666_289150_peg_2568 and SEED_fig_6666666_289150_peg_2570 and SEED_fig_6666666_289150_peg_2571) or (SEED_fig_6666666_289150_peg_2568 and SEED_fig_6666666_289150_peg_2569 and SEED_fig_6666666_289150_peg_2570 and SEED_fig_6666666_289150_peg_2571)

40. Choline transport via proton symport (periplasm)
   Choline [periplasm] + H+ [periplasm] → Choline [cytosol] + H+ [cytosol]
   Genes: SEED_fig_6666666_289150_peg_3659

41. Chitobiose transport via PEP:Pyr PTS (periplasm)
   Phosphoenolpyruvate [cytosol] + N,N'-diacetylchitobiose [periplasm] → Diacetylchitobiose-6-phosphate [cytosol] + Pyruvate [cytosol]
   Genes: SEED_fig_6666666_289150_peg_1217

42. CO2 transporter via diffusion (periplasm)
   CO2 [periplasm] ⇌ CO2 [cytosol]
   Genes: none (spontaneous)

43. Cobalt transport out via proton antiporter (periplasm)
   Co2+ [cytosol] + H+ [periplasm] + Potassium [periplasm] → H+ [cytosol] + Potassium [cytosol] + Co2+ [periplasm]
   Genes: SEED_fig_6666666_289150_peg_323 or (SEED_fig_6666666_289150_peg_2780 and SEED_fig_6666666_289150_peg_323) or (SEED_fig_6666666_289150_peg_323 and SEED_fig_6666666_289150_peg_3310) or (SEED_fig_6666666_289150_peg_2780 and SEED_fig_6666666_289150_peg_323 and SEED_fig_6666666_289150_peg_3310)

44. Conyferyl alcohol transport via diffusion   periplasm
   Coniferol [periplasm] ⇌ Coniferol [cytosol]

45. Coprogen transport via ABC system (periplasm)
   ATP [cytosol] + H2O [cytosol] + Coprogen [periplasm] → ADP [cytosol] + Coprogen [cytosol] + H+ [cytosol] + Phosphate [cytosol]
   Genes: (SEED_fig_6666666_289150_peg_1358 and SEED_fig_6666666_289150_peg_1360 and SEED_fig_6666666_289150_peg_2095) or (SEED_fig_6666666_289150_peg_1358 and SEED_fig_6666666_289150_peg_2095 and SEED_fig_6666666_289150_peg_2096)

46. P-cresol transport out via proton antiport (periplasm)
   P-Cresol [cytosol] + H+ [periplasm] → H+ [cytosol] + P-Cresol [periplasm]

47. L-carnitine transport via ABC system (periplasm)
   ATP [cytosol] + H2O [cytosol] + L-Carnitine [periplasm] → ADP [cytosol] + L-Carnitine [cytosol] + H+ [cytosol] + Phosphate [cytosol]
   Genes: SEED_fig_6666666_289150_peg_980 or (SEED_fig_6666666_289150_peg_979 and SEED_fig_6666666_289150_peg_980)

48. L-carnitine outward transport (H+ antiport)
   L-Carnitine [periplasm] + H+ [periplasm] ⇌ L-Carnitine [cytosol] + H+ [cytosol]

49. D-carnitine transport via ABC system (periplasm)
   ATP [cytosol] + H2O [cytosol] + D-Carnitine [periplasm] → ADP [cytosol] + D-Carnitine [cytosol] + H+ [cytosol] + Phosphate [cytosol]
   Genes: SEED_fig_6666666_289150_peg_980 or (SEED_fig_6666666_289150_peg_979 and SEED_fig_6666666_289150_peg_980)

50. D-carnitine outward transport (H+ antiport)
   D-Carnitine [periplasm] + H+ [periplasm] ⇌ D-Carnitine [cytosol] + H+ [cytosol]

51. Carnitine/butyrobetaine antiporter (periplasm)
   Gamma-butyrobetaine [cytosol] + L-Carnitine [periplasm] → L-Carnitine [cytosol] + Gamma-butyrobetaine [periplasm]

52. Chromate transport via ABC system (periplasm)
   ATP [cytosol] + H2O [cytosol] + Chromate [periplasm] → ADP [cytosol] + H+ [cytosol] + Phosphate [cytosol] + Chromate [cytosol]
   Genes: SEED_fig_6666666_289150_peg_2665

53. Cytosine transport in via proton symport (periplasm)
   Cytosine [periplasm] + H+ [periplasm] → Cytosine [cytosol] + H+ [cytosol]
   Genes: SEED_fig_6666666_289150_peg_2942

54. D-arabinose transport via proton antiport (periplasm)
   H+ [periplasm] + D Arabinose [cytosol] → H+ [cytosol] + D Arabinose [periplasm]
   Genes: SEED_fig_6666666_289150_peg_1406

55. Dihydroxyacetone transport via facilitated diffusion (periplasm)
   Dihydroxyacetone [periplasm] ⇌ Dihydroxyacetone [cytosol]

56. D-lactate transport via proton symport (periplasm)
   H+ [periplasm] + D-Lactate [periplasm] ⇌ H+ [cytosol] + D-Lactate [cytosol]

57. Ethanol reversible transport via diffusion (periplasm)
   Ethanol [periplasm] ⇌ Ethanol [cytosol]
   Genes: none (spontaneous)

58. Formaldehyde transport via diffusion (periplasm)
   Formaldehyde [periplasm] ⇌ Formaldehyde [cytosol]
   Genes: none (spontaneous)

59. Iron (III) transport via ABC system (GTP) (periplasm)
   GTP [cytosol] + H2O [cytosol] + Fe3+ [periplasm] → Fe3+ [cytosol] + GDP [cytosol] + H+ [cytosol] + Phosphate [cytosol]
   Genes: SEED_fig_6666666_289150_peg_2271

60. Enterochelin transport2 via ABC system periplasm
   ATP [cytosol] + Enterochelin [cytosol] + H2O [cytosol] → ADP [cytosol] + H+ [cytosol] + Phosphate [cytosol] + Enterochelin [periplasm]
   Genes: SEED_fig_6666666_289150_peg_3048

61. Ferulate transport via diffusion   periplasm
   Ferulate [periplasm] ⇌ Ferulate [cytosol]

62. Fructose transport via PEP:Pyr PTS (f6p generating) (periplasm)
   Phosphoenolpyruvate [cytosol] + D-Fructose [periplasm] → D-Fructose 6-phosphate [cytosol] + Pyruvate [cytosol]
   Genes: SEED_fig_6666666_289150_peg_1217 or (SEED_fig_6666666_289150_peg_1217 and SEED_fig_6666666_289150_peg_2877)

63. Fumarate transport via proton symport (2 H) (periplasm)
   Fumarate [periplasm] + 2 H+ [periplasm] → Fumarate [cytosol] + 2 H+ [cytosol]
   Genes: SEED_fig_6666666_289150_peg_3521

64. Sn-glycerol-3-phosphocholine transport via ABC system (periplasm)
   ATP [cytosol] + H2O [cytosol] + Sn-Glycero-3-phosphocholine [periplasm] → ADP [cytosol] + Sn-Glycero-3-phosphocholine [cytosol] + H+ [cytosol] + Phosphate [cytosol]
   Genes: SEED_fig_6666666_289150_peg_1858 or SEED_fig_6666666_289150_peg_43

65. Sn-glycerol-3-phosphoethanolamine transport via ABC system (periplasm)
   ATP [cytosol] + H2O [cytosol] + Sn-Glycero-3-phosphoethanolamine [periplasm] → ADP [cytosol] + Sn-Glycero-3-phosphoethanolamine [cytosol] + H+ [cytosol] + Phosphate [cytosol]
   Genes: SEED_fig_6666666_289150_peg_1858 or SEED_fig_6666666_289150_peg_43

66. Sn-glycerol-3-phosphoglycerol transport via ABC system (periplasm)
   ATP [cytosol] + H2O [cytosol] + Glycerophosphoglycerol [periplasm] → ADP [cytosol] + Glycerophosphoglycerol [cytosol] + H+ [cytosol] + Phosphate [cytosol]
   Genes: SEED_fig_6666666_289150_peg_1858 or SEED_fig_6666666_289150_peg_43

67. Sn-glycerol-3-phosphoethanolamine transport via ABC system (periplasm)
   ATP [cytosol] + H2O [cytosol] + Sn-Glycero-3-phospho-1-inositol [periplasm] → ADP [cytosol] + Sn-Glycero-3-phospho-1-inositol [cytosol] + H+ [cytosol] + Phosphate [cytosol]
   Genes: SEED_fig_6666666_289150_peg_1858 or SEED_fig_6666666_289150_peg_43

68. Sn-glycerol-3-phosphoserine transport via ABC system (periplasm)
   ATP [cytosol] + H2O [cytosol] + Glycerophosphoserine [periplasm] → ADP [cytosol] + Glycerophosphoserine [cytosol] + H+ [cytosol] + Phosphate [cytosol]
   Genes: SEED_fig_6666666_289150_peg_1858 or SEED_fig_6666666_289150_peg_43

69. D-galactose transport in via proton symport (periplasm)
   D-Galactose [periplasm] + H+ [periplasm] → D-Galactose [cytosol] + H+ [cytosol]

70. D-glucosamine transport via PEP:Pyr PTS (periplasm)
   Phosphoenolpyruvate [cytosol] + D-Glucosamine [periplasm] → D-Glucosamine 6-phosphate [cytosol] + Pyruvate [cytosol]
   Genes: SEED_fig_6666666_289150_peg_1217 or (SEED_fig_6666666_289150_peg_1217 and SEED_fig_6666666_289150_peg_2877)

71. D-glucose transport via ABC system (periplasm), EC 3.6.3.17
   ATP [cytosol] + H2O [cytosol] + D-Glucose [periplasm] → ADP [cytosol] + D-Glucose [cytosol] + H+ [cytosol] + Phosphate [cytosol]
   Genes: SEED_fig_6666666_289150_peg_2705 and SEED_fig_6666666_289150_peg_43

72. D-glucose transport via PEP:Pyr PTS (periplasm)
   Phosphoenolpyruvate [cytosol] + D-Glucose [periplasm] → D-Glucose 6-phosphate [cytosol] + Pyruvate [cytosol]
   Genes: SEED_fig_6666666_289150_peg_1217 or (SEED_fig_6666666_289150_peg_1217 and SEED_fig_6666666_289150_peg_2877)

73. D-glucarate transport via proton symport, reversible (periplasm)
   D-Glucarate [periplasm] + H+ [periplasm] ⇌ D-Glucarate [cytosol] + H+ [cytosol]

74. D-glucuronate transport via proton symport, reversible (periplasm)
   D-Glucuronate [periplasm] + H+ [periplasm] ⇌ D-Glucuronate [cytosol] + H+ [cytosol]

75. L-glutamine transport via ABC system (periplasm), EC 3.6.3.21
   ATP [cytosol] + H2O [cytosol] + L-Glutamine [periplasm] → ADP [cytosol] + L-Glutamine [cytosol] + H+ [cytosol] + Phosphate [cytosol]
   Genes: SEED_fig_6666666_289150_peg_3585 or (SEED_fig_6666666_289150_peg_3583 and SEED_fig_6666666_289150_peg_3584) or (SEED_fig_6666666_289150_peg_1410 and SEED_fig_6666666_289150_peg_2814 and SEED_fig_6666666_289150_peg_3453) or (SEED_fig_6666666_289150_peg_3583 and SEED_fig_6666666_289150_peg_3584 and SEED_fig_6666666_289150_peg_3585)

76. L-glutamate transport via ABC system (periplasm), EC 3.6.3.21
   ATP [cytosol] + H2O [cytosol] + L-Glutamate [periplasm] → ADP [cytosol] + L-Glutamate [cytosol] + H+ [cytosol] + Phosphate [cytosol]
   Genes: SEED_fig_6666666_289150_peg_3585

77. L-glutamate transport via proton symport, reversible (periplasm)
   L-Glutamate [periplasm] + H+ [periplasm] ⇌ L-Glutamate [cytosol] + H+ [cytosol]
   Genes: SEED_fig_6666666_289150_peg_3521 or (SEED_fig_6666666_289150_peg_1022 and SEED_fig_6666666_289150_peg_1023)

78. Glycine betaine transport via ABC system (periplasm)
   ATP [cytosol] + H2O [cytosol] + Glycine betaine [periplasm] → ADP [cytosol] + Glycine betaine [cytosol] + H+ [cytosol] + Phosphate [cytosol]
   Genes: (SEED_fig_6666666_289150_peg_2568 and SEED_fig_6666666_289150_peg_2569) or (SEED_fig_6666666_289150_peg_2330 and SEED_fig_6666666_289150_peg_2331 and SEED_fig_6666666_289150_peg_2332) or (SEED_fig_6666666_289150_peg_2568 and SEED_fig_6666666_289150_peg_2569 and SEED_fig_6666666_289150_peg_2570) or (SEED_fig_6666666_289150_peg_2568 and SEED_fig_6666666_289150_peg_2570 and SEED_fig_6666666_289150_peg_2571) or (SEED_fig_6666666_289150_peg_2568 and SEED_fig_6666666_289150_peg_2569 and SEED_fig_6666666_289150_peg_2570 and SEED_fig_6666666_289150_peg_2571)

79. Sn-Glycerol 2-phosphate transport via ABC system (periplasm)
   ATP [cytosol] + H2O [cytosol] + Glycerol 2-phosphate [periplasm] → ADP [cytosol] + Glycerol 2-phosphate [cytosol] + H+ [cytosol] + Phosphate [cytosol]
   Genes: SEED_fig_6666666_289150_peg_1858 or SEED_fig_6666666_289150_peg_43

80. Sn-Glycerol 3-phosphate transport via ABC system (periplasm), EC 3.6.3.20
   ATP [cytosol] + H2O [cytosol] + Glycerol 3-phosphate [periplasm] → ADP [cytosol] + Glycerol 3-phosphate [cytosol] + H+ [cytosol] + Phosphate [cytosol]
   Genes: SEED_fig_6666666_289150_peg_1858 or SEED_fig_6666666_289150_peg_43

81. Glycerol transport via channel (periplasm)
   Glycerol [cytosol] ⇌ Glycerol [periplasm]
   Genes: none (spontaneous)

82. H2O transport via diffusion (periplasm)
   H2O [periplasm] ⇌ H2O [cytosol]
   Genes: none (spontaneous)

83. Hydrogen transport diffusion (periplasm)
   H2 [periplasm] ⇌ H2 [cytosol]
   Genes: none (spontaneous)

84. Hexanoate transport via proton symport, reversible (periplasm)
   H+ [periplasm] + Hexanoate (n-C6:0) [periplasm] ⇌ H+ [cytosol] + Hexanoate (n-C6:0) [cytosol]

85. L-histidine transport via ABC system (periplasm), EC 3.6.3.21
   ATP [cytosol] + H2O [cytosol] + L-Histidine [periplasm] → ADP [cytosol] + H+ [cytosol] + L-Histidine [cytosol] + Phosphate [cytosol]
   Genes: SEED_fig_6666666_289150_peg_3186 or SEED_fig_6666666_289150_peg_3585 or (SEED_fig_6666666_289150_peg_3186 and SEED_fig_6666666_289150_peg_3188) or (SEED_fig_6666666_289150_peg_1410 and SEED_fig_6666666_289150_peg_2814 and SEED_fig_6666666_289150_peg_3453)

86. L-homoserineserine efflux via proton symport
   L-Homoserine [cytosol] + H+ [periplasm] → H+ [cytosol] + L-Homoserine [periplasm]
   Genes: SEED_fig_6666666_289150_peg_1343 or SEED_fig_6666666_289150_peg_2750

87. L-isoleucine transport via ABC system (periplasm)
   ATP [cytosol] + H2O [cytosol] + L-Isoleucine [periplasm] → ADP [cytosol] + H+ [cytosol] + L-Isoleucine [cytosol] + Phosphate [cytosol]
   Genes: SEED_fig_6666666_289150_peg_3585 or (SEED_fig_6666666_289150_peg_230 and SEED_fig_6666666_289150_peg_248) or (SEED_fig_6666666_289150_peg_245 and SEED_fig_6666666_289150_peg_3211 and SEED_fig_6666666_289150_peg_3212) or (SEED_fig_6666666_289150_peg_245 and SEED_fig_6666666_289150_peg_2811 and SEED_fig_6666666_289150_peg_3211 and SEED_fig_6666666_289150_peg_3212) or (SEED_fig_6666666_289150_peg_245 and SEED_fig_6666666_289150_peg_3209 and SEED_fig_6666666_289150_peg_3211 and SEED_fig_6666666_289150_peg_3212) or (SEED_fig_6666666_289150_peg_228 and SEED_fig_6666666_289150_peg_229 and SEED_fig_6666666_289150_peg_230 and SEED_fig_6666666_289150_peg_231 and SEED_fig_6666666_289150_peg_232) or (SEED_fig_6666666_289150_peg_3208 and SEED_fig_6666666_289150_peg_3209 and SEED_fig_6666666_289150_peg_3210 and SEED_fig_6666666_289150_peg_3211 and SEED_fig_6666666_289150_peg_3212)

88. KDO(2)-lipid IV A transport via ABC system (periplasm)
   ATP [cytosol] + H2O [cytosol] + KDO(2)-lipid IV(A) [cytosol] → ADP [cytosol] + H+ [cytosol] + Phosphate [cytosol] + KDO(2)-lipid IV(A) [periplasm]
   Genes: SEED_fig_6666666_289150_peg_3048 or SEED_fig_6666666_289150_peg_560 or SEED_fig_6666666_289150_peg_562

89. Lactose transport via proton aniport (periplasm)
   Lactose [cytosol] + H+ [periplasm] → H+ [cytosol] + Lactose [periplasm]
   Genes: SEED_fig_6666666_289150_peg_1406

90. L-leucine transport via ABC system (periplasm)
   ATP [cytosol] + H2O [cytosol] + L-Leucine [periplasm] → ADP [cytosol] + H+ [cytosol] + L-Leucine [cytosol] + Phosphate [cytosol]
   Genes: SEED_fig_6666666_289150_peg_3585 or (SEED_fig_6666666_289150_peg_230 and SEED_fig_6666666_289150_peg_248) or (SEED_fig_6666666_289150_peg_3211 and SEED_fig_6666666_289150_peg_3212) or (SEED_fig_6666666_289150_peg_1410 and SEED_fig_6666666_289150_peg_2814 and SEED_fig_6666666_289150_peg_3453) or (SEED_fig_6666666_289150_peg_245 and SEED_fig_6666666_289150_peg_3211 and SEED_fig_6666666_289150_peg_3212) or (SEED_fig_6666666_289150_peg_2811 and SEED_fig_6666666_289150_peg_3211 and SEED_fig_6666666_289150_peg_3212) or (SEED_fig_6666666_289150_peg_3208 and SEED_fig_6666666_289150_peg_3211 and SEED_fig_6666666_289150_peg_3212) or (SEED_fig_6666666_289150_peg_3209 and SEED_fig_6666666_289150_peg_3211 and SEED_fig_6666666_289150_peg_3212) or (SEED_fig_6666666_289150_peg_245 and SEED_fig_6666666_289150_peg_2811 and SEED_fig_6666666_289150_peg_3211 and SEED_fig_6666666_289150_peg_3212) or (SEED_fig_6666666_289150_peg_245 and SEED_fig_6666666_289150_peg_3209 and SEED_fig_6666666_289150_peg_3211 and SEED_fig_6666666_289150_peg_3212) or (SEED_fig_6666666_289150_peg_3209 and SEED_fig_6666666_289150_peg_3210 and SEED_fig_6666666_289150_peg_3211 and SEED_fig_6666666_289150_peg_3212) or (SEED_fig_6666666_289150_peg_228 and SEED_fig_6666666_289150_peg_229 and SEED_fig_6666666_289150_peg_230 and SEED_fig_6666666_289150_peg_231 and SEED_fig_6666666_289150_peg_232) or (SEED_fig_6666666_289150_peg_3208 and SEED_fig_6666666_289150_peg_3209 and SEED_fig_6666666_289150_peg_3210 and SEED_fig_6666666_289150_peg_3211 and SEED_fig_6666666_289150_peg_3212)

91. D-Malate transport via proton symport (2 H) (periplasm)
   2 H+ [periplasm] + D-Malate [periplasm] → 2 H+ [cytosol] + D-Malate [cytosol]
   Genes: SEED_fig_6666666_289150_peg_3521

92. Malate transport via proton symport (2 H) (periplasm)
   2 H+ [periplasm] + L-Malate [periplasm] → 2 H+ [cytosol] + L-Malate [cytosol]
   Genes: SEED_fig_6666666_289150_peg_3521

93. Maltohexaose transport via ABC system (periplasm)
   ATP [cytosol] + H2O [cytosol] + Maltohexaose [periplasm] → ADP [cytosol] + H+ [cytosol] + Maltohexaose [cytosol] + Phosphate [cytosol]
   Genes: SEED_fig_6666666_289150_peg_43

94. D-mannose transport via PEP:Pyr PTS (periplasm)
   Phosphoenolpyruvate [cytosol] + D-Mannose [periplasm] → D-Mannose 6-phosphate [cytosol] + Pyruvate [cytosol]
   Genes: SEED_fig_6666666_289150_peg_1217 or (SEED_fig_6666666_289150_peg_1217 and SEED_fig_6666666_289150_peg_2877)

95. Melibiose transport in via antiport (periplasm)
   Melibiose [cytosol] + H+ [periplasm] → H+ [cytosol] + Melibiose [periplasm]
   Genes: SEED_fig_6666666_289150_peg_1406

96. Methanol reversible transport via diffusion (periplasm)
   Methanol [periplasm] ⇌ Methanol [cytosol]
   Genes: none (spontaneous)

97. L-methionine transport via ABC system (periplasm)
   ATP [cytosol] + H2O [cytosol] + L-Methionine [periplasm] → ADP [cytosol] + H+ [cytosol] + L-Methionine [cytosol] + Phosphate [cytosol]
   Genes: SEED_fig_6666666_289150_peg_3585 or SEED_fig_6666666_289150_peg_381 or (SEED_fig_6666666_289150_peg_379 and SEED_fig_6666666_289150_peg_381)

98. Mannitol transport via PEP:Pyr PTS (periplasm)
   Phosphoenolpyruvate [cytosol] + D-Mannitol [periplasm] → D-Mannitol 1-phosphate [cytosol] + Pyruvate [cytosol]
   Genes: SEED_fig_6666666_289150_peg_1217 or (SEED_fig_6666666_289150_peg_1217 and SEED_fig_6666666_289150_peg_2877)

99. Manganese (Mn+2) transport in via proton symport (periplasm)
   H+ [periplasm] + Mn2+ [periplasm] → H+ [cytosol] + Mn2+ [cytosol]
   Genes: SEED_fig_6666666_289150_peg_1241

100. Methanesulfonate transport via ABC system (periplasm)
   ATP [cytosol] + H2O [cytosol] + Methanesulfonate [periplasm] → ADP [cytosol] + H+ [cytosol] + Methanesulfonate [cytosol] + Phosphate [cytosol]
   Genes: SEED_fig_6666666_289150_peg_1477 or (SEED_fig_6666666_289150_peg_1477 and SEED_fig_6666666_289150_peg_2768) or (SEED_fig_6666666_289150_peg_2767 and SEED_fig_6666666_289150_peg_2768) or (SEED_fig_6666666_289150_peg_2767 and SEED_fig_6666666_289150_peg_3276)